One subsystem of BiGGr 562_13747, a genome-scale metabolic model of Escherichia coli (genome 562.13747): 7 reactions and 10 genes.
The model file names no subsystems; reactions are grouped by the subsystem or pathway that their identifiers have in BiGG, VMH, KEGG or MetaCyc, so a group may be only a fragment of its pathway.

reaction | equation | compartment | EC | gene rule | PMID
Isocitrate lyase | isocitrate(3-) => glyoxylate + succinate(2-) | cytosol | 4.1.3.1 | DBMFNDLI_01276 | -
malate synthase | acetyl-CoA(4-) + glyoxylate + H2O => coenzyme A(4-) + hydron + (S)-malate(2-) | cytosol | 2.3.3.9 | DBMFNDLI_01277 or DBMFNDLI_02370 | -
malic enzyme (NAD) | (S)-malate(2-) + NAD(1-) => CO2 + NADH(2-) + pyruvate | cytosol | 1.1.1.38, 1.1.1.39 | DBMFNDLI_05122 | -
malic enzyme (NADP) | (S)-malate(2-) + NADP(3-) => CO2 + NADPH(4-) + pyruvate | cytosol | 1.1.1.40 | DBMFNDLI_03587 | -
inorganic triphosphatase | H2O + triphosphate(4-) => hydron + phosphate + diphosphate(3-) | cytosol | 3.6.1.25 | DBMFNDLI_03540 or DBMFNDLI_02704 or DBMFNDLI_02290 | -
phosphoenolpyruvate carboxykinase | ATP(4-) + oxaloacetate(2-) => ADP(3-) + CO2 + phosphonatoenolpyruvate | cytosol | 4.1.1.49 | DBMFNDLI_01928 | -
phosphoenolpyruvate carboxylase | CO2 + H2O + phosphonatoenolpyruvate => hydron + oxaloacetate(2-) + phosphate | cytosol | 4.1.1.31 | DBMFNDLI_01336 | -

Genes: DBMFNDLI_01928, DBMFNDLI_05122, DBMFNDLI_01276, DBMFNDLI_01336, DBMFNDLI_01277, DBMFNDLI_02370, DBMFNDLI_03587, DBMFNDLI_03540, DBMFNDLI_02704, DBMFNDLI_02290

Subsystem: Anaplerotic Reactions